Riboflavin metabolism in Blattabacterium sp Cryptocercus punctulatus str Cpu
Subsystem of EMBL GEMs Blattabacterium sp Cryptocercus punctulatus str Cpu, a genome-scale metabolic model of Blattabacterium sp Cryptocercus punctulatus str Cpu. It holds 3 reactions and 3 genes.
The model file names no subsystems; reactions are grouped by the subsystem or pathway that their identifiers have in BiGG, VMH, KEGG or MetaCyc, so a group may be only a fragment of its pathway.

1. ACP1 FMN (ACP1_FMN), EC 3.1.3.2
   FMN + H2O → Phosphate + Riboflavin  (cytosol)
   Genes: WP_014246388.1

2. GTP cyclohydrolase II (GTPCII)
   GTP + 3 H2O → Formate + 2 H+ + Diphosphate + 2 5 Diamino 6 hydroxy 4 5 phosphoribosylamino pyrimidine  (cytosol)
   Genes: WP_014246238.1

3. Diaminohydroxyphosphoribosylaminopyrimidine deaminase (DHPPDA)
   H+ + H2O + 2 5 Diamino 6 hydroxy 4 5 phosphoribosylamino pyrimidine → 5-Amino-6-(5'-phosphoribosylamino)uracil + Ammonium  (cytosol)
   Genes: WP_014246086.1